glucosinolate biosynthesis from phenylalanine in Enterobacter hormaechei
Subsystem of Enterobacter-Hormaechei (paromita98/RECONSTRUCTION-OF-GENOME-SCALE-METABOLIC-MODEL), a genome-scale metabolic model of Enterobacter hormaechei. It holds 7 reactions and 3 genes.

reaction | equation | compartment | EC | gene rule | PMID
L-Cysteine hydrogen-sulfide-lyase (deaminating; pyruvate-forming) | H2O + L-Cysteine => H+ + Pyruvate + NH3 + H2S | cytosol | 4.4.1.13, 4.4.1.6, 4.4.1.8 | NZ_CP035385_1_2000799_1999672 or NZ_CP035385_1_4710778_4709621 | -
L-Cystine L-Cysteine-lyase (deaminating) | H2O + L-Cystine <=> Pyruvate + NH3 + Thiocysteine | cytosol | 4.4.1.13, 4.4.1.6, 4.4.1.8 | NZ_CP035385_1_2000799_1999672 or NZ_CP035385_1_4710778_4709621 | -
Cystathionine L-homocysteine-lyase (deaminating) | H2O + Cystathionine => Pyruvate + NH3 + Homocysteine | cytosol | 4.4.1.13, 4.4.1.6, 4.4.1.8 | NZ_CP035385_1_2000799_1999672 or NZ_CP035385_1_4011897_4013081 | -
Selenocystathionine L-homocysteine-lyase (deaminating) | H2O + Selenocystathionine => Pyruvate + NH3 + Selenohomocysteine | cytosol | 4.4.1.13, 4.4.1.6, 4.4.1.8 | NZ_CP035385_1_2000799_1999672 or NZ_CP035385_1_4011897_4013081 | -
S-Alkyl-L-cysteine alkylthiol-lyase (deaminating) | H2O + H+ + S-Alkyl-L-cysteine => Pyruvate + NH3 + Alkyl thiol | cytosol | 4.4.1.13, 4.4.1.6, 4.4.1.8 | NZ_CP035385_1_2000799_1999672 or NZ_CP035385_1_4011897_4013081 | -
RS-CH2-CH(NH3+)COO- thiol-lyase (deaminating) | H2O + H+ + S-Aryl-L-cysteine => Pyruvate + NH3 + RSH | cytosol | 4.4.1.13, 4.4.1.6, 4.4.1.8 | NZ_CP035385_1_2000799_1999672 or NZ_CP035385_1_4011897_4013081 | -
L-cystathionine L-homocysteine-lyase (deaminating; pyruvate-forming) | H2O + (2R)-2-azaniumyl-4-{[(2R)-2-azaniumyl-2-carboxylatoethyl]sulfanyl}butanoate => Pyruvate + NH3 + Homocysteine | cytosol | 4.4.1.13, 4.4.1.6, 4.4.1.8 | NZ_CP035385_1_2000799_1999672 or NZ_CP035385_1_4011897_4013081 | -